De Novo Triacylglycerol Biosynthesis TG(18:4(6Z,9Z,12Z,15Z)/20:4(5Z,8Z,11Z,14Z)/20:4(8Z,11Z,14Z,17Z)) (SMP0076105, PW077121)

Organism: Bos taurus
Category: Metabolic

Summary:
A triglyceride (TG, triacylglycerol, TAG, or triacylglyceride) is an ester derived from glycerol and three fatty acids. Triglycerides are the main constituents of body fat in humans and other animals, as well as vegetable fat. They are also present in the blood to enable the bidirectional transference of adipose fat and blood glucose from the liver, and are a major component of human skin oils (Wikipedia). De novo biosynthesis of triglycerides is also known as the phosphatidic acid pathway, and it is mainly associated with the liver and adipose tissue. All membrane-localized enzymes are coloured dark green in the image. First, dihydroxyacetone phosphate (or glycerone phosphate) from glycolysis is used by the cytosolic enzyme glycerol-3-phosphate dehydrogenase [NAD(+)] to synthesize sn-glycerol 3-phosphate. Second, the mitochondrial outer membrane enzyme glycerol-3-phosphate acyltransferase esterifies an acyl-group to the sn-1 position of sn-glycerol 3-phosphate to form 1-acyl-sn-glycerol 3-phosphate (lysophosphatidic acid or LPA). The next three steps are localized to the endoplasmic reticulum membrane. The enzyme 1-acyl-sn-glycerol-3-phosphate acyltransferase converts LPA into phosphatidic acid (1,2-diacyl-sn-glycerol 3-phosphate) by esterifying an acyl-group to the sn-2 position of the glycerol backbone. Next, magnesium-dependent phosphatidate phosphatase catalyzes the conversion of phosphatidic acid into diacylglycerol. Last, the enzyme diacylglycerol O-acyltransferase synthesizes triacylglycerol from diacylglycerol and a fatty acyl-CoA.

Reactions:
1. NADH + Dihydroxyacetone phosphate + Hydrogen Ion => NAD + Glycerol 3-phosphate; enzyme: Glycerol-3-phosphate dehydrogenase [NAD(+)], cytoplasmic (GPD1)
2. Glycerol 3-phosphate + Stearidonoyl-CoA => Coenzyme A + LPA(18:4(6Z,9Z,12Z,15Z)/0:0); enzyme: Dihydroxyacetone phosphate acyltransferase (GNPAT)
3. Transport: LPA(18:4(6Z,9Z,12Z,15Z)/0:0) [Mitochondrial Outer Membrane] => LPA(18:4(6Z,9Z,12Z,15Z)/0:0) [Endoplasmic Reticulum Membrane]
4. Arachidonyl-CoA + LPA(18:4(6Z,9Z,12Z,15Z)/0:0) => Coenzyme A + PA(18:4(6Z,9Z,12Z,15Z)/20:4(5Z,8Z,11Z,14Z)); enzyme: 1-acyl-sn-glycerol-3-phosphate acyltransferase alpha (AGPAT1)
5. Water + PA(18:4(6Z,9Z,12Z,15Z)/20:4(5Z,8Z,11Z,14Z)) => DG(18:4(6Z,9Z,12Z,15Z)/20:4(5Z,8Z,11Z,14Z)/0:0) + Phosphate; enzyme: Lipin 1 (LPIN1)
6. DG(18:4(6Z,9Z,12Z,15Z)/20:4(5Z,8Z,11Z,14Z)/0:0) + Eicosatetraenoyl-CoA => Coenzyme A + TG(18:4(6Z,9Z,12Z,15Z)/20:4(5Z,8Z,11Z,14Z)/20:4(8Z,11Z,14Z,17Z)); enzyme: Diacylglycerol O-acyltransferase 1 (DGAT1)

Linked pathways:
Glycolysis via Dihydroxyacetone phosphate

Proteins:
Glycerol-3-phosphate dehydrogenase [NAD(+)], cytoplasmic (GPD1, Q5EA88); Dihydroxyacetone phosphate acyltransferase (GNPAT, A4IF87); Lipin 1 (LPIN1, E1BPE8); Diacylglycerol O-acyltransferase 1 (DGAT1, Q8MK44); 1-acyl-sn-glycerol-3-phosphate acyltransferase alpha (AGPAT1, Q95JH2)

Metabolites:
Arachidonyl-CoA; Coenzyme A; DG(18:4(6Z,9Z,12Z,15Z)/20:4(5Z,8Z,11Z,14Z)/0:0); Dihydroxyacetone phosphate; Eicosatetraenoyl-CoA; Glycerol 3-phosphate; Hydrogen Ion; LPA(18:4(6Z,9Z,12Z,15Z)/0:0); NAD; NADH; PA(18:4(6Z,9Z,12Z,15Z)/20:4(5Z,8Z,11Z,14Z)); Phosphate; Stearidonoyl-CoA; TG(18:4(6Z,9Z,12Z,15Z)/20:4(5Z,8Z,11Z,14Z)/20:4(8Z,11Z,14Z,17Z)); Water